One subsystem of 73030.0 (lanl/friendlyNets), a genome-scale metabolic model of Dechloromonas agitata: 34 reactions and 25 genes.
The model file names no subsystems; reactions are grouped by the subsystem or pathway that their identifiers have in BiGG, VMH, KEGG or MetaCyc, so a group may be only a fragment of its pathway.

1. ATP:2'-deoxy-5-hydroxymethylcytidine-5'-diphosphate phosphotransferase, EC 2.7.4.6
   2'-Deoxy-5-hydroxymethylcytidine-5'-diphosphate + ATP => 2'-Deoxy-5-hydroxymethylcytidine-5'-triphosphate + ADP  (cytosol)
   Genes: MBF1165993.1

2. 2'-Deoxycytidine 5'-monophosphate phosphohydrolase, EC 3.1.3.-, 3.1.3.5
   dCMP + H2O => Deoxycytidine + Phosphate  (cytosol)
   Genes: MBF1166340.1 or MBF1165029.1

3. Cytosine aminohydrolase, EC 3.5.4.1
   Cytosine + H2O + H+ => Uracil + NH3  (cytosol)
   Genes: MBF1165115.1

4. UMP:diphosphate phospho-alpha-D-ribosyltransferase, EC 2.4.2.9
   Uracil + PRPP => PPi + H+ + UMP  (cytosol)
   Genes: MBF1165614.1

5. Uridine 5'-monophosphate phosphohydrolase, EC 3.1.3.5
   H2O + UMP => Uridine + Phosphate  (cytosol)
   Genes: MBF1166340.1 or MBF1165029.1

6. ATP:UMP phosphotransferase, EC 2.7.4.14, 2.7.4.22, 2.7.4.4
   ATP + H+ + UMP <=> ADP + UDP  (cytosol)
   Genes: MBF1164235.1

7. Orotidine-5'-phosphate:diphosphate phospho-alpha-D-ribosyl-transferase, EC 2.4.2.10
   PRPP + Orotate => PPi + H+ + Orotidylic acid  (cytosol)
   Genes: MBF1165817.1

8. orotidine-5'-phosphate carboxy-lyase (UMP-forming), EC 4.1.1.23
   Orotidylic acid + H+ => UMP + CO2  (cytosol)
   Genes: MBF1164335.1

9. (S)-Dihydroorotate amidohydrolase, EC 3.5.2.3
   H2O + S-Dihydroorotate <=> N-Carbamoyl-L-aspartate + H+  (cytosol)
   Genes: MBF1165612.1 or MBF1164222.1

10. Cytidine-5'-monophosphate phosphohydrolase, EC 3.1.3.5, 3.1.3.91
   H2O + CMP => Phosphate + Cytidine  (cytosol)
   Genes: MBF1165029.1 or MBF1166340.1

11. 5-Methylcytosine aminohydrolase, EC 3.5.4.1
   5-Methylcytosine + H2O + H+ => NH3 + Thymine  (cytosol)
   Genes: MBF1165115.1

12. thymidine:phosphate deoxy-alpha-D-ribosyltransferase, EC 2.4.2.2, 2.4.2.4
   Phosphate + Thymidine <=> Thymine + deoxyribose-1-phosphate  (cytosol)
   Genes: MBF1164992.1

13. hydrogen-carbonate:L-glutamine amido-ligase (ADP-forming, carbamate-phosphorylating), EC 6.3.5.5
   H2O + 2 ATP + L-Glutamine + H2CO3 => 2 ADP + Phosphate + L-Glutamate + 2 H+ + Carbamoylphosphate  (cytosol)
   Genes: MBF1164375.1 and MBF1164376.1

14. Carbamoyl-phosphate:L-aspartate carbamoyltransferase, EC 2.1.3.2
   L-Aspartate + Carbamoylphosphate => Phosphate + H+ + N-Carbamoyl-L-aspartate  (cytosol)
   Genes: MBF1165613.1

15. ATP:CDP phosphotransferase, EC 2.7.4.6
   ATP + CDP <=> ADP + CTP  (cytosol)
   Genes: MBF1165993.1

16. 2'-Deoxyuridine 5'-triphosphate:oxydized-thioredoxin 2'-oxidoreductase, EC 1.17.4.2
   trdrd + CTP => trdox + H2O + dCTP  (cytosol)
   Genes: MBF1164154.1

17. ATP:dCDP phosphotransferase, EC 2.7.4.6
   dCDP + ATP <=> dCTP + ADP  (cytosol)
   Genes: MBF1165993.1

18. dCTP aminohydrolase, EC 3.5.4.13
   H2O + H+ + dCTP => NH3 + dUTP  (cytosol)
   Genes: MBF1164290.1

19. ATP:dUDP phosphotransferase, EC 2.7.4.6
   dUDP + ATP <=> dUTP + ADP  (cytosol)
   Genes: MBF1165993.1

20. dUTP nucleotidohydrolase, EC 3.6.1.19, 3.6.1.23
   H2O + dUTP => PPi + 2 H+ + dUMP  (cytosol)
   Genes: MBF1163574.1

21. ATP:dUMP phosphotransferase, EC 2.7.4.4, 2.7.4.9
   dUMP + ATP + H+ <=> ADP + dUDP  (cytosol)
   Genes: MBF1166508.1

22. 2'-Deoxyuridine 5'-monophosphate phosphohydrolase, EC 3.1.3.5
   H2O + dUMP => Deoxyuridine + Phosphate  (cytosol)
   Genes: MBF1165029.1 or MBF1165029.1 or MBF1166340.1

23. 5,10-Methylenetetrahydrofolate:dUMP C-methyltransferase, EC 2.1.1.45
   5-10-Methylenetetrahydrofolate + dUMP => dTMP + Dihydrofolate  (cytosol)
   Genes: MBF1166314.1 or MBF1163800.1

24. Thymidylate 5'-phosphohydrolase, EC 3.1.3.35, 3.1.3.5
   dTMP + H2O => Phosphate + Thymidine  (cytosol)
   Genes: MBF1166340.1 or MBF1165029.1

25. ATP:dTMP phosphotransferase, EC 2.7.4.12, 2.7.4.13, 2.7.4.9
   ATP + H+ + dTMP <=> ADP + dTDP  (cytosol)
   Genes: MBF1166508.1

26. ATP:dTDP phosphotransferase, EC 2.7.4.6
   ATP + dTDP <=> ADP + TTP  (cytosol)
   Genes: MBF1165993.1

27. NADPH:oxidized-thioredoxin oxidoreductase, EC 1.6.4.5, 1.8.1.9
   NADPH + H+ + trdox <=> NADP + trdrd  (cytosol)
   Genes: MBF1164907.1 or MBF1164971.1

28. 2'-Deoxyuridine 5'-triphosphate:oxydized-thioredoxin 2'-oxidoreductase, EC 1.17.4.2
   UTP + trdrd => H2O + dUTP + trdox  (cytosol)
   Genes: MBF1164154.1

29. 2'-Deoxycytidine diphosphate:oxidized-thioredoxin 2'-oxidoreductase, EC 1.17.4.1
   CDP + trdrd => H2O + dCDP + trdox  (cytosol)
   Genes: MBF1164151.1 or MBF1164155.1

30. 2'-Deoxyuridine 5'-diphosphate:oxidized-thioredoxin 2'-oxidoreductase, EC 1.17.4.1
   UDP + trdrd => H2O + dUDP + trdox  (cytosol)
   Genes: MBF1164151.1 or MBF1164155.1

31. CTP aminohydrolase, EC 3.5.4.13
   H2O + CTP + H+ => NH3 + UTP  (cytosol)
   Genes: MBF1164290.1

32. UTP:L-glutamine amido-ligase (ADP-forming), EC 6.3.4.2
   H2O + ATP + L-Glutamine + UTP => ADP + Phosphate + L-Glutamate + CTP + 2 H+  (cytosol)
   Genes: MBF1165569.1

33. UTP:ammonia ligase(ADP-forming), EC 6.3.4.2
   ATP + NH3 + UTP => ADP + Phosphate + CTP + 2 H+  (cytosol)
   Genes: MBF1165569.1

34. ATP:UDP phosphotransferase, EC 2.7.4.6
   ATP + UDP <=> ADP + UTP  (cytosol)
   Genes: MBF1165993.1

Subsystem: Pyrimidine metabolism